One subsystem of SRR9206303.asm1 (Gibbons-Lab/2021_microbiome_course_data), a genome-scale metabolic model of an organism or community that the file does not name: 6 reactions and 4 genes.
The model file names no subsystems; reactions are grouped by the subsystem or pathway that their identifiers have in BiGG, VMH, KEGG or MetaCyc, so a group may be only a fragment of its pathway.

1. A6PAG
   ATP + D-Galactose -> ADP + D-Galactose 6-phosphate + H+  (cytosol)

2. CD6P
   CTP + D-Fructose 6-phosphate -> CDP + D-Fructose 1,6-bisphosphate + H+  (cytosol)
   Genes: k141_35_118

3. D Fructose 1 phosphate D glyceraldehyde 3 phosphate lyase, EC 4.1.2.13
   D-Fructose 1-phosphate <-> Dihydroxyacetone phosphate + D-Glyceraldehyde  (cytosol)
   Genes: k141_78_138

4. ID6P
   D-Fructose 6-phosphate + ITP -> D-Fructose 1,6-bisphosphate + H+ + IDP  (cytosol)
   Genes: k141_35_118

5. Mannose 1 phosphate guanylyltransferase, EC 2.7.7.13
   GTP + H+ + D-Mannose 1-phosphate -> GDP-D-mannose + Diphosphate  (cytosol)
   Genes: k141_25_14 or k141_58_1

6. UTP:D-fructose-6-phosphate 1-phosphotransferase EC:2.7.1.11
   D-Fructose 6-phosphate + UTP -> D-Fructose 1,6-bisphosphate + H+ + UDP  (cytosol)
   Genes: k141_35_118

Genes: k141_35_118, k141_78_138, k141_25_14, k141_58_1

Subsystem: Fructose and mannose metabolism